Pathway: Caprolactam degradation - Glaesserella parasuis KL0318
KEGG pathway hpak00930
Organism: Glaesserella parasuis KL0318 (Prokaryotes > Bacteria > other Gammaproteobacteria > Glaesserella)
Derived from the reference map by orthology, which does not show that the pathway is active here.
Class: Metabolism > Xenobiotics biodegradation and metabolism

[Reactions]
- 5-Carboxy-2-pentenoyl-CoA => (3S)-3-Hydroxyadipyl-CoA. 5-Carboxy-2-pentenoyl-CoA + H2O <=> (3S)-3-Hydroxyadipyl-CoA (R06942, EC 4.2.1.17). Catalysed by 3-hydroxyacyl-CoA dehydrogenase / enoyl-CoA hydratase / 3-hydroxybutyryl-CoA epimerase: JT17_00060.
- (3S)-3-Hydroxyadipyl-CoA => 3-Oxoadipyl-CoA. (3S)-3-Hydroxyadipyl-CoA + NAD+ <=> 3-Oxoadipyl-CoA + NADH + H+ (R06941, EC 1.1.1.35). Catalysed by 3-hydroxyacyl-CoA dehydrogenase / enoyl-CoA hydratase / 3-hydroxybutyryl-CoA epimerase: JT17_00060.
